Gut microbiome atlas model msp_0414, a genome-scale metabolic model of Duodenibacillus massiliensis (metagenomic species pangenome msp_0414): subsystems with one or two reactions
The model file names no subsystems; reactions are grouped by the subsystem or pathway that their identifiers have in BiGG, VMH, KEGG or MetaCyc, so a group may be only a fragment of its pathway.

(aminomethyl)phosphonate degradation
- H2O + PPi => 2 Phosphate + 2 H+ in the cytosol. Pyrophosphate phosphohydrolase (EC 3.6.1.1), no gene assigned.

superoxide radicals degradation
- 2 O2- => O2 + H2O2 in the cytosol. Superoxide:superoxide oxidoreductase (EC 1.15.1.1), no gene assigned.

Taurine and hypotaurine metabolism
- ADP + Acetylphosphate => ATP + Acetate + H+ in the cytosol. ATP:acetate phosphotransferase (EC 2.7.2.1, 2.7.2.15), no gene assigned.
- H2O + NAD + 3-Sulfinoalanine => NADH + H+ + L-Cysteate in the cytosol. rxn01758, no gene assigned.

D-Alanine metabolism
- L-Alanine <=> D-Alanine in the cytosol. L-Alanine racemase (EC 5.1.1.1), no gene assigned.
- ATP + 2 D-Alanine => ADP + Phosphate + H+ + Ala-Ala in the cytosol. D-AlanineD-Alanine ligase (ADP-forming) (EC 6.3.2.4), no gene assigned.

superpathway of chorismate metabolism
- H2O + GTP => Formate + H+ + 7,8-Dihydroneopterin 3'-triphosphate in the cytosol. GTP 7,8-8,9-dihydrolase (EC 3.5.4.16), no gene assigned.

S-methyl-5-thio-alpha-D-ribose 1-phosphate degradation II
- MTTL + O-Acetyl-L-homoserine => Acetate + L-Methionine + H+ in the cytosol. O-Acetyl-L-homoserine acetate-lyase (adding methanethiol) (EC 2.5.1.49, 4.2.99.10), no gene assigned.

Carbon fixation in photosynthetic organisms
- D-fructose-6-phosphate + Glyceraldehyde3-phosphate <=> D-Xylulose5-phosphate + D-Erythrose4-phosphate in the cytosol. D-Fructose 6-phosphate:D-glyceraldehyde-3-phosphate glycolaldehyde (EC 2.2.1.1), no gene assigned.
- Sedoheptulose 1,7-bisphosphate <=> Glycerone-phosphate + D-Erythrose4-phosphate in the cytosol. Sedoheptulose 1,7-bisphosphate D-glyceraldehyde-3-phosphate-lyase (EC 4.1.2.13), no gene assigned.

Synthesis and degradation of ketone bodies
- HMG-CoA <=> Acetyl-CoA + Acetoacetate in the cytosol. (S)-3-Hydroxy-3-methylglutaryl-CoA acetoacetate-lyase (EC 4.1.3.4), no gene assigned.

superpathway of (Kdo)2-lipid A biosynthesis
- D-Arabinose5-phosphate <=> D-Ribulose5-phosphate in the cytosol. D-Arabinose-5-phosphate ketol-isomerase (EC 5.3.1.13), no gene assigned.

L-lysine biosynthesis I
- Pyruvate + L-Aspartate4-semialdehyde => 2 H2O + H+ + Dihydrodipicolinate in the cytosol. L-Aspartate-4-semialdehyde hydro-lyase (adding pyruvate and (EC 4.2.1.52), no gene assigned.

C5-Branched dibasic acid metabolism
- ATP + CoA + Itaconate <=> ADP + Phosphate + Itaconyl-CoA in the cytosol. Itaconate:CoA ligase (ADP-forming) (EC 6.2.1.5), no gene assigned.

Cyanoamino acid metabolism
- H2O + (R)-Amygdalin => D-Glucose + (R)-Prunasin in the cytosol. amygdalin beta-glucosidase (EC 3.2.1.117), no gene assigned.
- H2O + (R)-Prunasin => D-Glucose + Mandelonitrile in the cytosol. (R)-Prunasin beta-D-glucohydrolase (EC 3.2.1.118), no gene assigned.

Polyketide sugar unit biosynthesis
- 2-Oxoglutarate + dTDP-4-amino-4,6-dideoxy-D-glucose => L-Glutamate + dTDP-4-oxo-6-deoxy-D-glucose in the cytosol. dTDP-4-amino-4,6-dideoxy-D-glucose:2-oxoglutarate aminotransferase (EC 2.6.1.33), no gene assigned.

Fatty Acid Degradation
- (S)-3-Hydroxybutyryl-CoA <=> H2O + Crotonyl-CoA in the cytosol. (S)-3-Hydroxybutanoyl-CoA hydro-lyase (EC 4.2.1.17), no gene assigned.

L-cysteine degradation III
- HCN + Mercaptopyruvate <=> Pyruvate + H+ + Thiocyanate in the cytosol. 3-mercaptopyruvate:cyanide sulfurtransferase (EC 2.8.1.2), no gene assigned.

superpathway of seleno-compound metabolism
- O-Acetyl-L-serine + Selenide <=> Acetate + H+ + Selenocysteine in the cytosol. O3-Acetyl-L-serine acetate-lyase (adding hydrogen sulfide) (EC 2.5.1.47), no gene assigned.

D-Arginine and D-ornithine metabolism
- H2O + NADP + 2,4-Diaminopentanoate <=> NADPH + NH3 + H+ + 2-Amino-4-oxopentanoate in the cytosol. D-threo-2,4-diaminopentanoate:NADP+ oxidoreductase(phosphorylating) (EC 1.2.1.12, 1.4.1.12), no gene assigned.

enterobacterial common antigen biosynthesis
- 2-Oxoglutarate + dTDP-4-amino-4,6-dideoxy-D-galactose => L-Glutamate + dTDP-4-oxo-6-deoxy-D-glucose in the cytosol. dTDP-4-amino-4,6-dideoxy-D-galactose:2-oxoglutarate aminotransferase (EC 2.6.1.59, 2.6.1.33), no gene assigned.

lactose degradation II
- H2O + 3-Ketolactose => beta-D-Glucose + 3-Keto-beta-D-galactose in the cytosol. 3-Ketolactose galactohydrolase (EC 3.2.1.23), no gene assigned.

Selenocompound metabolism
- H2O + Selenocystathionine => NH3 + Pyruvate + Selenohomocysteine in the cytosol. Selenocystathionine L-homocysteine-lyase (deaminating) (EC 4.4.1.8), no gene assigned.
- 3 NADPH + 3 H+ + Selenite => 3 H2O + 3 NADP + Selenide in the cytosol. Hydrogen selenide:NADP+ oxidoreductase (EC 1.8.1.-), no gene assigned.

Phenylpropanoid biosynthesis
- H2O + beta-D-Glucosyl-2-coumarinate => D-Glucose + 2-Coumarinate in the cytosol. beta-D-Glucosyl-2-coumarinate glucohydrolase (EC 3.2.1.21), no gene assigned.

Caprolactam degradation
- NADPH + H+ + 6-Oxohexanoate => NADP + 6-Hydroxyhexanoate in the cytosol. 6-Hydroxyhexanoate:NADP+ oxidoreductase (EC 1.1.1.2), no gene assigned.
- H+ + N-Cyclohexylformamide <=> H2O + Cyclohexyl isocyanide in the cytosol. N-cyclohexylformamide hydro-lyase (EC 4.2.1.103), no gene assigned.

poly(ribitol phosphate) wall teichoic acid biosynthesis I (B. subtilis)
- UDP-N-acetyl-D-mannosamine + Undecaprenyl diphospho N-acetyl-glucosamine <=> UDP + N-Acetyl-beta-D-mannosaminyl-1,4-N-acetyl-D- glucosaminyldiphosphoundecaprenol in the cytosol. UDP-N-acetyl-D-mannosamine:N-acetyl-beta-D- (EC 2.4.1.187), no gene assigned.

unsaturated, even numbered fatty acid beta-oxidation
- H2O + Crotonyl-CoA <=> 3-Hydroxybutanoyl-CoA in the cytosol. rxn03874 (EC 4.2.1.17), no gene assigned.

Biosynthesis of ansamycins
- ribose-5-phosphate + Aminofructose 6-phosphate => Sedoheptulose7-phosphate + Iminoerythrose 4-phosphate in the cytosol. sedoheptulose-7-phosphate:D-glyceraldehyde-3-phosphate (EC 2.2.1.1), no gene assigned.

Bisphenol degradation
- Acetate + Quinol => H2O + 4-Hydroxyphenylacetate in the cytosol. aryl-ester hydrolase (EC 3.1.1.2), no gene assigned.

colanic acid building blocks biosynthesis
- GDP-4-dehydro-D-rhamnose <=> GDP-4-keto-6-L-deoxygalactose in the cytosol. rxn04865 (EC 1.1.1.271), no gene assigned.

adenosylcobalamin biosynthesis II (aerobic)
- S-Adenosyl-homocysteine + H+ + Precorrin 2 => S-Adenosyl-L-methionine + Precorrin 1 in the cytosol. S-adenosyl-L-methionine:precorrin-1 C-methyltransferase (EC 2.1.1.107), no gene assigned.
- S-Adenosyl-homocysteine + H+ + Precorrin 1 => S-Adenosyl-L-methionine + UroporphyrinogenIII in the cytosol. S-adenosyl-L-methionine:uroporphyrinogen-III C-methyltransferase (EC 2.1.1.107), no gene assigned.

oxalate degradation II
- Oxalate + Formyl-CoA <=> Formate + Oxalyl-CoA in the cytosol. formyl-CoA:oxalate CoA-transferase (EC 2.8.3.16), no gene assigned.

tetrahydropteridine recycling
- NAD + Tetrahydropteridine => NADH + H+ + Dihydropteridine in the cytosol. 5,6,7,8-tetrahydropteridine:NADH+ oxidoreductase (EC 1.5.1.34), no gene assigned.
- NADP + Tetrahydropteridine => NADPH + H+ + Dihydropteridine in the cytosol. 5,6,7,8-tetrahydropteridine:NADPH+ oxidoreductase (EC 1.5.1.34), no gene assigned.

long-chain fatty acid activation
- ATP + CoA + H+ + Myristic acid => PPi + AMP + Myristoyl-CoA in the cytosol. fatty-acid--CoA ligase (tetradecanoate) (EC 6.2.1.3), no gene assigned.

N-Glycan biosynthesis
- GDP-mannose + Dolichyl phosphate <=> GDP + Dolichyl phosphate D-mannose in the cytosol. GDPmannose:dolichyl-phosphate O-beta-D-mannosyltransferase (EC 2.4.1.83), no gene assigned.

S-adenosyl-L-methionine cycle I
- S-Ribosylhomocysteine => Homocysteine + 4-5-dihydroxy-2-3-pentanedione in the cytosol. S-(5-deoxy-D-ribos-5-yl)-L-homocysteine homocysteine-lyase (EC 4.4.1.21), no gene assigned.

Ether lipid metabolism
- Acyl-CoA + 1-Alkyl-sn-glycero-3-phosphate => CoA + 2-Acyl-1-alkyl-sn-glycero-3-phosphate in the cytosol. Acetyl-CoA:1-alkyl-sn-glycero-3-phosphate 2-O-acetyltransferase (EC 2.3.1.51), no gene assigned.

Glycosphingolipid biosynthesis - ganglio series
- H2O + GM2 => N-Acetyl-D-chondrosamine + GM3 in the cytosol. N-Acetyl-D-galactosaminyl-(N-acetylneuraminyl)-D-galactosyl-D- (EC 3.2.1.52), no gene assigned.

Penicillin and cephalosporin biosynthesis
- H2O + Penam => H+ + Penicilloic acid in the cytosol. Penicillin hydrolase (EC 3.5.2.6), no gene assigned.

UREA CYCLE
- 2 ATP + NH3 + H2CO3 => 2 ADP + Phosphate + H+ + Carbamoylphosphate in the cytosol. rxn07456 (EC 6.3.5.5), no gene assigned.

vancomycin resistance I
- H2O + Ala-Ala <=> 2 D-Alanine in the cytosol. D-Ala-D-Ala dipeptidase (EC 3.4.13.22, 3.4.17.14), no gene assigned.

Biosynthesis of unsaturated fatty acids
- NADPH + H+ + 3-Oxostearoyl-CoA => NADP + 3-Hydroxystearoyl-CoA in the cytosol. rxn07573 (EC 1.1.1.-), no gene assigned.

Geraniol degradation
- H2O + (2E)-5-Methylhexa-2,4-dienoyl-CoA => 3-Hydroxy-5-methylhex-4-enoyl-CoA in the cytosol. 3-hydroxy-5-methylhex-4-enoyl-CoA hydro-lyase (EC 4.2.1.17), no gene assigned.

superpathway of fatty acid biosynthesis II (plant)
- NADH + H+ + (2E)-Hexadecenoyl-[acp] => NAD + Palmitoyl-ACP in the cytosol. enoyl-[acyl-carrier-protein] reductase (NADH) (n-C16:0) (EC 1.3.1.9), no gene assigned.

palmitate biosynthesis I (animals and fungi)
- NADPH + H+ + (2E)-Hexadecenoyl-[acp] => NADP + Palmitoyl-ACP in the cytosol. enoyl-[acyl-carrier-protein] reductase (NADPH) (n-C16:0) (EC 1.3.1.10), no gene assigned.

superpathway of branched chain amino acid biosynthesis
- NADPH + H+ + 2-Aceto-2-hydroxybutanoate => NADP + 2,3-Dihydroxy-3-methylvalerate in the cytosol. ketol-acid reductoisomerase (2-Acetolactate) (EC 1.1.1.86), no gene assigned.

superpathway of methylglyoxal degradation
- D-Lactate + Ubiquinone-8 => Pyruvate + Ubiquinol-8 in the cytosol. D-lactate dehydrogenase (EC 1.1.2.4), no gene assigned.

Flavone and flavonol biosynthesis
- H2O + Luteolin 7-O-[beta-D-glucuronosyl-(1->2)-beta-D-glucuronide]-4'-O-beta-D- glucuronide => Glucuronate + Luteolin 7-O-beta-D-diglucuronide in the cytosol. beta-D-glucuronoside glucuronosohydrolase (EC 3.2.1.31), no gene assigned.

Primary bile acid biosynthesis
- NADPH + O2 + H+ + 3alpha,7alpha-Dihydroxy-5beta-cholestan-26-al <=> H2O + NADP + 3alpha,7alpha-Dihydroxy-5beta-cholestanate in the cytosol. 3alpha,7alpha-dihydroxy-5beta-cholestanate,NADPH:oxygenoxidoreductase (26-hydroxylating) (EC 1.14.13.15), no gene assigned.

Phosphonate and phosphinate metabolism
- Acetyl-CoA + Demethylphosphinothricin <=> CoA + N-Adpt in the cytosol. acetyl-CoA:demethylphosphinothricin N-acetyltransferase (EC 2.3.1.-, 2.3.1.183), no gene assigned.

ketogluconate metabolism
- NADP + L-Sorbosonate <=> NADPH + H+ + 2,5-diketo-D-gluconate in the cytosol. 2-dehydro-L-idonate:NADP+ 5-oxidoreductase (EC 1.1.1.274), no gene assigned.

ATP biosynthesis
- ADP [cytosol] + Phosphate [cytosol] + 4 H+ [extracellularC] => H2O [cytosol] + ATP [cytosol] + 3 H+ [cytosol]. ATP synthase (four protons for one ATP) (periplasm) (EC 3.6.3.14, 7.1.2.2), no gene assigned.

L-leucine degradation I
- ADP + Phosphate + Isovaleryl-CoA => ATP + CoA + Isovaleric acid in the cytosol. 4-Methyl-2-oxopentanoate:NAD+ oxidoreductase (EC 1.2.1.25), no gene assigned.